AGORA2 Actinobacillus pleuropneumoniae serovar 12 str 1096: Cell wall biosynthesis
Organism: Actinobacillus pleuropneumoniae serovar 12 str 1096
38 reactions and 33 genes.

reaction | equation | compartment | EC | gene rule | PMID
R07384 | CMP + 2 H+ + Plasmenylethanolamine <=> 1-Alkenyl-2-acylglycerol + CDP-ethanolamine(1-) | cytosol | - | APPSER12_RS00205 or WP_005614246.1 | -
Ethanolamine ammonia-lyase | Ethanolamine => Acetaldehyde + Ammonium | cytosol | 4.3.1.7 | WP_005615138.1 or APPSER12_RS04270 | -
Ethanolamine phosphorylase | Ethanolamine + phosphate => (2-Aminoethyl)phosphonate + Hydrogen peroxide | cytosol | 4.99.1.- | APPSER12_RS09420 | -
glucosamine-1-phosphate N-acetyltransferase | Acetyl-CoA + D-Glucosamine 1-phosphate => N-Acetyl-D-glucosamine 1-phosphate + CoA + H+ | cytosol | 2.3.1.157 | 754261.3.616_5_4.peg | -
glutamine synthetase (uaaAgld) | ATP + Ammonium + Undecaprenyl-diphospho-N-acetylmuramoyl-(N-acetylglucosamine)-L-alanyl-D-glutamyl-L-lysyl-D-alanyl-D-alanine => ADP + H+ + phosphate + Undecaprenyl-diphospho-N-acetylmuramoyl-(N-acetylglucosamine)-L-alanyl-D-glutaminyl-L-lysyl-D-alanyl-D-alanine | cytosol | 6.3.1.2 | APPSER12_RS09885 | -
Hexadecanoyl(palmitoyl)-glycerol-3-phosphate O-acyltransferase | Glycerol 3-phosphate + fa6coa,Iso-C16:0 CoA Isohexadecanoyl-CoA <=> 1-hexadecanoyl-sn-glycerol 3-phosphate + CoA | cytosol | - | (WP_005608576.1 or APPSER12_RS05655) or (APPSER12_RS07130 and APPSER12_RS06890) | -
phosphoglucosamine mutase | D-Glucosamine 1-phosphate <=> D-Glucosamine 6-phosphate | cytosol | 5.4.2.10 | 754261.3.1495_3.peg or 754261.3.619_3.peg | -
Stearoyl-glycerol-3-phosphate O-acyltransferase | Glycerol 3-phosphate + Stearoyl-CoA (n-C18:0CoA) => 1-octadecanoyl-sn-glycerol 3-phosphate + CoA | cytosol | - | (WP_005608576.1 or APPSER12_RS05655) or (APPSER12_RS07130 and APPSER12_RS06890) | -
Tetradecanoyl-CoA(myristoyl)-glycerol-3-phosphate O-acyltransferase | Glycerol 3-phosphate + Tetradecanoyl-CoA (n-C14:0CoA) <=> 1-tetradecanoyl-sn-glycerol 3-phosphate + CoA | cytosol | - | (WP_005608576.1 or APPSER12_RS05655) or (APPSER12_RS07130 and APPSER12_RS06890) | -
dTDP-4-amino-4,6-dideoxy-D-glucose transaminase | dTDP-4-dehydro-6-deoxy-alpha-D-glucose(2-) + L-glutamate => 2-Oxoglutarate + dTDP-4-amino-4,6-dideoxy-D-galactose | cytosol | 2.6.1.59 | APPSER12_RS07915 | -
dTDP-4-amino-4,6-dideoxy-D-glucose acetyltransferase | Acetyl-CoA + dTDP-4-amino-4,6-dideoxy-D-galactose => CoA + dTDP-4-acetamido-4,6-dideoxy-D-galactose + H+ | cytosol | 2.3.1.210 | APPSER12_RS07920 | -
DTDP-4-Dehydrorhamnose 3, 5-Epimerase | dTDP-4-dehydro-6-deoxy-alpha-D-glucose(2-) => dTDP-4-dehydro-6-deoxy-L-mannose(2-) | cytosol | 5.1.3.13 | - | -
myristoyl-lipoteichoic acid synthesis (n=24), linked, N-acetylglucosamine substituted | Myristoyllipoteichoic acid (n=24), linked, unsubstituted + 24 UDP-N-acetyl-alpha-D-glucosamine(2-) <=> 24 H+ + Myristoyllipoteichoic acid (n=24), linked, N-acetyl-D-glucosamine + 24 UDP | cytosol | 2.7.8.- | APPSER12_RS07940 | -
palmitoyl-lipoteichoic acid synthesis (n=24), linked, N-acetylglucosamine substituted | Palmitoyllipoteichoic acid (n=24), linked, unsubstituted + 24 UDP-N-acetyl-alpha-D-glucosamine(2-) <=> 24 H+ + Palmitoyllipoteichoic acid (n=24), linked, N-acetyl-D-glucosamine + 24 UDP | cytosol | 2.7.8.- | APPSER12_RS07940 | -
stearoyl-lipoteichoic acid synthesis (n=24), linked, N-acetylglucosamine substituted | Stearoyllipoteichoic acid (n=24), linked, unsubstituted + 24 UDP-N-acetyl-alpha-D-glucosamine(2-) <=> 24 H+ + Stearoyllipoteichoic acid (n=24), linked, N-acetyl-D-glucosamine + 24 UDP | cytosol | 2.7.8.- | APPSER12_RS07940 | -
anteisopentadecanoyl-lipoteichoic acid synthesis (n=24), linked, N-acetylglucosamine substituted | Anteisopentadecanoyllipoteichoic acid (n=24), linked, unsubstituted + 24 UDP-N-acetyl-alpha-D-glucosamine(2-) <=> Anteisopentadecanoyllipoteichoic acid (n=24), linked, N-acetyl-D-glucosamine + 24 H+ + 24 UDP | cytosol | 2.7.8.- | APPSER12_RS07940 | -
anteisoheptadecanoyl-lipoteichoic acid synthesis (n=24), linked, N-acetylglucosamine substituted | Anteisoheptadecanoyllipoteichoic acid (n=24), linked, unsubstituted + 24 UDP-N-acetyl-alpha-D-glucosamine(2-) <=> Anteisoheptadecanoyllipoteichoic acid (n=24), linked, N-acetyl-D-glucosamine + 24 H+ + 24 UDP | cytosol | 2.7.8.- | APPSER12_RS07940 | -
isotetradecanoyl-lipoteichoic acid synthesis (n=24), linked, N-acetylglucosamine substituted | Isotetradecanoyllipoteichoic acid (n=24), linked, unsubstituted + 24 UDP-N-acetyl-alpha-D-glucosamine(2-) <=> 24 H+ + Isotetradecanoyllipoteichoic acid (n=24), linked, N-acetyl-D-glucosamine + 24 UDP | cytosol | 2.7.8.- | APPSER12_RS07940 | -
isopentadecanoyl-lipoteichoic acid synthesis (n=24), linked, N-acetylglucosamine substituted | Isopentadecanoyllipoteichoic acid (n=24), linked, unsubstituted + 24 UDP-N-acetyl-alpha-D-glucosamine(2-) <=> 24 H+ + Isopentadecanoyllipoteichoic acid (n=24), linked, N-acetyl-D-glucosamine + 24 UDP | cytosol | 2.7.8.- | APPSER12_RS07940 | -
isohexadecanoyl-lipoteichoic acid synthesis (n=24), linked, N-acetylglucosamine substituted | Isohexadecanoyllipoteichoic acid (n=24), linked, unsubstituted + 24 UDP-N-acetyl-alpha-D-glucosamine(2-) <=> 24 H+ + Isohexadecanoyllipoteichoic acid (n=24), linked, N-acetyl-D-glucosamine + 24 UDP | cytosol | 2.7.8.- | APPSER12_RS07940 | -
isoheptadecanoyl-lipoteichoic acid synthesis (n=24), linked, N-acetylglucosamine substituted | Isoheptadecanoyllipoteichoic acid (n=24), linked, unsubstituted + 24 UDP-N-acetyl-alpha-D-glucosamine(2-) <=> 24 H+ + Isoheptadecanoyllipoteichoic acid (n=24), linked, N-acetyl-D-glucosamine + 24 UDP | cytosol | 2.7.8.- | APPSER12_RS07940 | -
UDP-N-acetylenolpyruvoylglucosamine reductase | H+ + NADPH + UDP-N-acetyl-3-O-(1-carboxyvinyl)-D-glucosamine => NADP+ + UDP-N-acetylmuramate | cytosol | 1.1.1.158 | WP_005619056.1 or APPSER12_RS09455 | -
UDP-N-acetylmuramoyl-L-alanine synthetase | L-alanine + ATP + UDP-N-acetylmuramate => ADP + H+ + phosphate + UDP-N-acetylmuramoyl-L-alanine | cytosol | 6.3.2.8 | APPSER12_RS00225 or (WP_005604607.1 or bioD) | -
UDP-N-acetylmuramoyl-L-alanyl-D-glutamate synthetase | ATP + D-Glutamate + UDP-N-acetylmuramoyl-L-alanine => ADP + H+ + phosphate + UDP-N-acetylmuramoyl-L-alanyl-D-glutamate | cytosol | 6.3.2.9 | murD or APPSER12_RS00210 | -
UDP-N-acetylmuramoyl-L-alanyl-D-glutamate:L-lysine ligase | ATP + L-lysine + UDP-N-acetylmuramoyl-L-alanyl-D-glutamate <=> ADP + H+ + phosphate + UDP-N-acetylmuramoyl-L-alanyl-alpha-D-glutamyl-L-lysine | cytosol | - | APPSER12_RS00690 or WP_005614323.1 | -
UDP-N-acetylmuramoyl-L-alanyl-D-glutamyl-meso-2,6-diaminopimelate synthetase | meso-2,6-Diaminoheptanedioate + ATP + UDP-N-acetylmuramoyl-L-alanyl-D-glutamate => ADP + H+ + phosphate + UDP-N-acetylmuramoyl-L-alanyl-D-gamma-glutamyl-meso-2,6-diaminopimelate | cytosol | 6.3.2.13 | APPSER12_RS00195 | -
UDP-N-acetylmuramoyl-L-alanyl-D-glutamyl-meso-2,6-diaminopimeloyl-D-alanyl-D-alanine synthetase | D-Alanyl-D-alanine + ATP + UDP-N-acetylmuramoyl-L-alanyl-D-gamma-glutamyl-meso-2,6-diaminopimelate => ADP + H+ + phosphate + UDP-N-acetylmuramoyl-L-alanyl-D-glutamyl-meso-2,6-diaminopimeloyl-D-alanyl-D-alanine | cytosol | 6.3.2.15 | - | -
phospho-N-acetylmuramoyl-pentapeptide-transferase (meso-2,6-diaminopimelate) | Undecaprenyl phosphate + UDP-N-acetylmuramoyl-L-alanyl-D-glutamyl-meso-2,6-diaminopimeloyl-D-alanyl-D-alanine => Undecaprenyl-diphospho-N-acetylmuramoyl-L-alanyl-D-glutamyl-meso-2,6-diaminopimeloyl-D-alanyl-D-alanine + UMP | cytosol | 2.7.8.13 | APPSER12_RS00205 or WP_005614246.1 | -
UDP-N-acetylglucosamine-N-acetylmuramyl-(pentapeptide)pyrophosphoryl-undecaprenol N-acetylglucosamine transferase | UDP-N-acetyl-alpha-D-glucosamine(2-) + Undecaprenyl-diphospho-N-acetylmuramoyl-L-alanyl-D-glutamyl-meso-2,6-diaminopimeloyl-D-alanyl-D-alanine => H+ + Undecaprenyl-diphospho-N-acetylmuramoyl-(N-acetylglucosamine)-L-ala-D-glu-meso-2,6-diaminopimeloyl-D-ala-D-ala + UDP | cytosol | 2.4.1.227 | WP_005618675.1 or APPSER12_RS00220 | -
glutamine synthetase (uaagmda) | ATP + Ammonium + Undecaprenyl-diphospho-N-acetylmuramoyl-(N-acetylglucosamine)-L-ala-D-glu-meso-2,6-diaminopimeloyl-D-ala-D-ala => ADP + H+ + phosphate + Undecaprenyl-diphospho-N-acetylmuramoyl-(N-acetylglucosamine)-L-alanyl-D-glutaminyl-meso-2,6-diaminopimeloyl-D-alanyl-D-alanine | cytosol | 6.3.1.2 | APPSER12_RS09885 | -
Peptidoglycan subunit synthesis | Peptidoglycan polymer (n-1 subunits) + H+ + Undecaprenyl-diphospho-N-acetylmuramoyl-(N-acetylglucosamine)-L-ala-D-glu-meso-2,6-diaminopimeloyl-D-ala-D-ala => Peptidoglycan polymer (n subunits) + CO2 + Undecaprenyl diphosphate | cytosol | - | APPSER12_RS01120 or APPSER12_RS09280 | -
undecaprenyl-diphosphatase | H2O + Undecaprenyl diphosphate => H+ + phosphate + Undecaprenyl phosphate | cytosol | 3.6.1.27 | - | -
UDP-N-acetylglucosamine:undecaprenylphosphate N-acetylglucosamine -1-phosphate transferase | UDP-N-acetyl-alpha-D-glucosamine(2-) + Undecaprenyl phosphate => UMP + Undecaprenyl diphospho N-acetyl-glucosamine | cytosol | 2.7.8.33 | APPSER12_RS07940 | -
phospho-N-acetylmuramoyl-pentapeptide-transferase (gamma-glutamate) | UDP-N-acetylmuramoyl-L-alanyl-gamma-D-glutamyl-L-lysyl-D-alanyl-D-alanine + Undecaprenyl phosphate => Undecaprenyl-diphospho-N-acetylmuramoyl-L-alanyl-gamma-D-glutamyl-L-lysyl-D-alanyl-D-alanine + UMP | cytosol | 2.7.8.13 | APPSER12_RS00205 or WP_005614246.1 | -
UDP-N-acetylglucosamine-N-acetylmuramyl-(pentapeptide)pyrophosphoryl-undecaprenol N-acetylglucosamine transferase | Undecaprenyl-diphospho-N-acetylmuramoyl-L-alanyl-gamma-D-glutamyl-L-lysyl-D-alanyl-D-alanine + UDP-N-acetyl-alpha-D-glucosamine(2-) => H+ + Undecaprenyl-diphospho-N-acetylmuramoyl-(N-acetylglucosamine)-L-alanyl-gamma-D-glutamyl-L-lysyl-D-alanyl-D-alanine + UDP | cytosol | 2.4.1.227 | WP_005618675.1 or APPSER12_RS00220 | -
glutamine synthetase (uaaGgla) | ATP + Ammonium + Undecaprenyl-diphospho-N-acetylmuramoyl-(N-acetylglucosamine)-L-alanyl-gamma-D-glutamyl-L-lysyl-D-alanyl-D-alanine => ADP + H+ + phosphate + Undecaprenyl-diphospho-N-acetylmuramoyl-(N-acetylglucosamine)-L-alanyl-D-isoglutaminyl-L-lysyl-D-alanyl-D-alanine | cytosol | 6.3.1.2 | APPSER12_RS09885 | -
Undecaprenyl diphosphate synthase | Farnesyl diphosphate + 8 Isopentenyl diphosphate => 8 Diphosphate + Undecaprenyl diphosphate | cytosol | 2.5.1.31 | APPSER12_RS02240 | -
URFGTT | 2-Octaprenyl-6-methoxy-1,4-benzoquinone + S-Adenosyl-L-methionine => 2-Octaprenyl-3-methyl-6-methoxy-1,4-benzoquinone + S-Adenosyl-L-homocysteine + H+ | cytosol | 2.1.1.- | 754261.3.2031_13.peg or 754261.3.806_13.peg | -

Genes: APPSER12_RS07940, APPSER12_RS00690, WP_005614323.1, APPSER12_RS00205, WP_005614246.1, WP_005615138.1, APPSER12_RS04270, APPSER12_RS09420, 754261.3.616_5_4.peg, APPSER12_RS09885, WP_005608576.1, APPSER12_RS05655, APPSER12_RS07130, APPSER12_RS06890, APPSER12_RS01120, APPSER12_RS09280, 754261.3.1495_3.peg, 754261.3.619_3.peg, APPSER12_RS07920, APPSER12_RS07915, APPSER12_RS00195, WP_005618675.1, APPSER12_RS00220, murD, APPSER12_RS00210, APPSER12_RS00225, WP_005604607.1, bioD, WP_005619056.1, APPSER12_RS09455, APPSER12_RS02240, 754261.3.2031_13.peg, 754261.3.806_13.peg